One subsystem of bin57.mdl (vicru93/Community-scale-metabolic-modelling-in-AD), a genome-scale metabolic model of an organism or community that the file does not name: 11 reactions and 20 genes.
The model file names no subsystems; reactions are grouped by the subsystem or pathway that their identifiers have in BiGG, VMH, KEGG or MetaCyc, so a group may be only a fragment of its pathway.

1. 5-Amino-2-oxopentanoate:2-oxoglutarate aminotransferase, EC 2.6.1.9
   2-Oxoglutarate + L-histidinol-phosphate <-> L-Glutamate + imidazole acetol-phosphate  (cytosol)
   Genes: bin57.fa_assembly.RAST.CDS.1421_mRNA and bin57.fa_assembly.RAST.CDS.1421
   Rhea 23747; KEGG R03243; MetaNetX MNXR95852

2. 1-(5-phospho-D-ribosyl)-ATP:diphosphate phospho-alpha-D-ribosyl-transferase, EC 2.4.2.17
   ATP + PRPP -> PPi + H+ + Phosphoribosyl-ATP  (cytosol)
   Genes: bin57.fa_assembly.RAST.CDS.1419
   Rhea 18476; KEGG R01071; MetaNetX MNXR96132, MNXR139023

3. Phosphoribosyl-ATP pyrophosphohydrolase, EC 3.6.1.31
   H2O + Phosphoribosyl-ATP -> PPi + 2 H+ + Phosphoribosyl-AMP  (cytosol)
   Genes: bin57.fa_assembly.RAST.CDS.899
   Rhea 22829, 22831; KEGG R04035; MetaNetX MNXR139237, MNXR103155

4. 1-(5-phospho-D-ribosyl)-AMP 1,6-hydrolase, EC 3.5.4.19
   H2O + Phosphoribosyl-AMP <-> phosphoribosylformiminoaicar-phosphate  (cytosol)
   Genes: bin57.fa_assembly.RAST.CDS.899
   Rhea 20050, 20052; KEGG R04037; MetaNetX MNXR103154

5. N-(5'-Phospho-D-ribosylformimino)-5-amino-1- (5''-phospho-D-ribosyl)-4-imidazolecarboxamide ketol-isomerase, EC 5.3.1.16
   H+ + phosphoribosylformiminoaicar-phosphate <-> phosphoribulosylformimino-AICAR-phosphate  (cytosol)
   Genes: bin57.fa_assembly.RAST.CDS.2270_mRNA and bin57.fa_assembly.RAST.CDS.2270
   Rhea 15472, 15470; KEGG R04640; MetaNetX MNXR103169

6. Imidazole-glycerol-3-phosphate synthase, EC 4.1.3.-, 4.3.2.10, 2.4.2.-
   L-Glutamine + phosphoribulosylformimino-AICAR-phosphate -> L-Glutamate + 2 H+ + D-erythro-imidazol-glycerol-phosphate + AICAR  (cytosol)
   Genes: bin57.fa_assembly.RAST.CDS.2271_mRNA and bin57.fa_assembly.RAST.CDS.2271 and bin57.fa_assembly.RAST.CDS.2269 and bin57.fa_assembly.RAST.CDS.2269_mRNA
   Rhea 24795, 24796; KEGG R04558; MetaNetX MNXR100811

7. D-erythro-1-(Imidazol-4-yl)glycerol 3-phosphate hydro-lyase, EC 4.2.1.19
   D-erythro-imidazol-glycerol-phosphate -> H2O + imidazole acetol-phosphate  (cytosol)
   Rhea 11041, 11043; KEGG R03457; MetaNetX MNXR100813

8. L-Histidinol-phosphate phosphohydrolase, EC 3.1.3.15
   H2O + L-histidinol-phosphate -> Phosphate + L-Histidinol  (cytosol)
   Genes: bin57.fa_assembly.RAST.CDS.2295_mRNA and bin57.fa_assembly.RAST.CDS.900_mRNA and bin57.fa_assembly.RAST.CDS.2295 and bin57.fa_assembly.RAST.CDS.900
   Rhea 14468, 14466; KEGG R03013; MetaNetX MNXR100642

9. L-Histidinol:NAD+ oxidoreductase, EC 1.1.1.23
   NAD + L-Histidinol <-> NADH + H+ + L-Histidinal  (cytosol)
   Genes: bin57.fa_assembly.RAST.CDS.1420 and bin57.fa_assembly.RAST.CDS.1420_mRNA
   Rhea 33800, 33802; KEGG R03012; MetaNetX MNXR107887

10. L-Histidinal:NAD+ oxidoreductase, EC 1.1.1.23
   H2O + NAD + L-Histidinal -> NADH + 2 H+ + L-Histidine  (cytosol)
   Genes: bin57.fa_assembly.RAST.CDS.1420 and bin57.fa_assembly.RAST.CDS.1420_mRNA
   Rhea 33804, 33806; KEGG R01163; MetaNetX MNXR106847

11. Imidazole acetaldehyde:NAD+ oxidoreductase, EC 1.2.1.3
   H2O + NAD + Imidazole acetaldehyde -> NADH + 2 H+ + 4-Imidazoleacetate  (cytosol)
   Genes: bin57.fa_assembly.RAST.CDS.1984 and bin57.fa_assembly.RAST.CDS.1891_mRNA and bin57.fa_assembly.RAST.CDS.1984_mRNA and bin57.fa_assembly.RAST.CDS.1891
   Rhea 31060, 31062; KEGG R04065; MetaNetX MNXR95745

Subsystem: Histidine metabolism